Porphyrin metabolism - Xanthomonas sp. CPBF 426
KEGG pathway xaz00860
Organism: Xanthomonas sp. CPBF 426 (Prokaryotes > Bacteria > other Gammaproteobacteria > Xanthomonas)
The steps and any description are KEGG's general ones. This genome's genes are matched to them by orthology.
Only part of this genome's gene assignments is listed here.
Class: Metabolism > Metabolism of cofactors and vitamins

Heme biosynthesis, plants and bacteria, glutamate => heme (module M00121, complete in this genome)
(1) L-Glutamate => L-Glutamyl-tRNA(Glu). tRNA(Glu) + L-Glutamate + ATP <=> L-Glutamyl-tRNA(Glu) + Diphosphate + AMP (R05578, EC 6.1.1.17). Catalysed by glutamyl-tRNA synthetase: gltX (XSP_002673).
(2) L-Glutamyl-tRNA(Glu) => (S)-4-Amino-5-oxopentanoate. Reaction R04109.
(3) (S)-4-Amino-5-oxopentanoate => 5-Aminolevulinate. 5-Aminolevulinate <=> (S)-4-Amino-5-oxopentanoate (R02272, EC 5.4.3.8). Catalysed by glutamate-1-semialdehyde 2,1-aminomutase: hemL (XSP_003144).
(4) 5-Aminolevulinate => Porphobilinogen. 2 5-Aminolevulinate <=> Porphobilinogen + 2 H2O (R00036, EC 4.2.1.24). Catalysed by porphobilinogen synthase: hemB (XSP_003851).
(5) Porphobilinogen => Hydroxymethylbilane. 4 Porphobilinogen + H2O <=> Hydroxymethylbilane + 4 Ammonia (R00084, EC 2.5.1.61). Catalysed by hydroxymethylbilane synthase: hemC (XSP_000646).
(6) Hydroxymethylbilane => Uroporphyrinogen III. Reaction R03165.
(7) Uroporphyrinogen III => Coproporphyrinogen III. Reaction R03197.
(8) Coproporphyrinogen III => Protoporphyrinogen IX. Coproporphyrinogen III + Oxygen <=> Protoporphyrinogen IX + 2 CO2 + 2 H2O (R03220, EC 1.3.3.3). Catalysed by coproporphyrinogen III oxidase: hemF (XSP_003912).
(9) Protoporphyrinogen IX => Protoporphyrin. Reaction R03222 or R09489 or R12605.
(10) Protoporphyrin => Heme. Protoporphyrin + Fe2+ <=> Heme + 2 H+ (R00310, EC 4.98.1.1). Catalysed by protoporphyrin/coproporphyrin ferrochelatase: hemH (XSP_003989).

Siroheme biosynthesis, glutamyl-tRNA => siroheme (module M00846, partly present)
(1) L-Glutamyl-tRNA(Glu) => (S)-4-Amino-5-oxopentanoate. Reaction R04109.
(2) (S)-4-Amino-5-oxopentanoate => 5-Aminolevulinate. Reaction R02272 (hemL), as in step 3 of module M00121.
(3) 5-Aminolevulinate => Porphobilinogen. Reaction R00036 (hemB), as in step 4 of module M00121.
(4) Porphobilinogen => Hydroxymethylbilane. Reaction R00084 (hemC), as in step 5 of module M00121.
(5) Hydroxymethylbilane => Uroporphyrinogen III. Reaction R03165.
(6) Uroporphyrinogen III => Precorrin 2. 2 S-Adenosyl-L-methionine + Uroporphyrinogen III <=> 2 S-Adenosyl-L-homocysteine + Precorrin 2 (R03194, EC 2.1.1.107). Catalysed by uroporphyrin-III C-methyltransferase / precorrin-2 dehydrogenase / sirohydrochlorin ferrochelatase: cobA (XSP_003066); uroporphyrin-III C-methyltransferase: cobA (XSP_002083).
(7) Precorrin 2 => Sirohydrochlorin. Precorrin 2 + NAD+ <=> Sirohydrochlorin + NADH + H+ (R03947, EC 1.3.1.76). Catalysed by uroporphyrin-III C-methyltransferase / precorrin-2 dehydrogenase / sirohydrochlorin ferrochelatase: cobA.
(8) Sirohydrochlorin => Siroheme. Siroheme + 2 H+ <=> Fe2+ + Sirohydrochlorin (R02864, EC 4.99.1.4). Catalysed by uroporphyrin-III C-methyltransferase / precorrin-2 dehydrogenase / sirohydrochlorin ferrochelatase: cobA.

Further reactions
* Dimethylbenzimidazole => N1-(5-Phospho-alpha-D-ribosyl)-5,6-dimethylbenzimidazole. Nicotinate D-ribonucleotide + Dimethylbenzimidazole <=> Nicotinate + N1-(5-Phospho-alpha-D-ribosyl)-5,6-dimethylbenzimidazole + H+ (R04148, EC 2.4.2.21). Catalysed by nicotinate-nucleotide--dimethylbenzimidazole phosphoribosyltransferase: cobT (XSP_002973).
* Coproporphyrin III => Fe-coproporphyrin III. Fe-coproporphyrin III + 2 H+ <=> Coproporphyrin III + Fe2+ (R11329, EC 4.99.1.9). Catalysed by protoporphyrin/coproporphyrin ferrochelatase: hemH.
* Heme => Heme O. Heme + H2O + trans,trans-Farnesyl diphosphate <=> Heme O + Diphosphate (R07411, EC 2.5.1.141). Catalysed by heme o synthase: XSP_003721.

Modules complete in this genome
* Heme biosynthesis, plants and bacteria, glutamate => heme (M00121)
